Lactobacillus paracasei strain 275_LPAR (Tjmoutinho/Lactobacillus): Propanoate metabolism
Organism: Lacticaseibacillus paracasei
8 reactions and 11 genes.
The model file names no subsystems; reactions are grouped by the subsystem or pathway that their identifiers have in BiGG, VMH, KEGG or MetaCyc, so a group may be only a fragment of its pathway.

reaction | equation | compartment | EC | gene rule | PMID
(S)-2-Methyl-3-oxopropanoyl-CoA:pyruvate carboxyltransferase | Pyruvate + D-methylmalonyl-CoA <-> Oxaloacetate + Propionyl-CoA | cytosol | 2.1.3.1 | 1597_._27_._peg_._2447 | -
Malonyl-CoA:pyruvate carboxytransferase | Pyruvate + Malonyl-CoA <-> Acetyl-CoA + Oxaloacetate | cytosol | 2.1.3.1 | 1597_._27_._peg_._2447 | -
propanoyl-CoA:formate C-propanoyltransferase | CoA + 2-Oxobutyrate <-> Formate + Propionyl-CoA | cytosol | 2.3.1.-, 2.3.1.54 | 1597_._27_._peg_._382 | -
propanoyl-CoA:phosphate propanoyltransferase | Phosphate + Propionyl-CoA <-> CoA + Propionyl phosphate | cytosol | 2.3.1.-, 2.3.1.222, 2.3.1.8 | 1597_._27_._peg_._2697 | -
ATP:propanoate phosphotransferase | ATP + Propionate <-> ADP + Propionyl phosphate | cytosol | 2.7.2.1, 2.7.2.15 | 1597_._27_._peg_._2515 or 1597_._27_._peg_._591 | -
3-oxopropanoate:NADP+ oxidoreductase (CoA-malonylating) | NADP + CoA + 3-Oxopropanoate <-> NADPH + H+ + Malonyl-CoA | cytosol | 1.2.1.-, 1.2.1.18, 1.2.1.75 | 1597_._27_._peg_._2663 | -
(S)-Methylmalonyl-CoA hydrolase | H2O + D-methylmalonyl-CoA <-> CoA + H+ + Methylmalonate | cytosol | 3.1.2.17 | 1597_._27_._peg_._304 | -
2-Hydroxybutyrate:NAD+ oxidoreductase | NAD + 2-Hydroxybutyrate <-> NADH + H+ + 2-Oxobutyrate | cytosol | 1.1.1.27 | 1597_._27_._peg_._2331 or 1597_._27_._peg_._2573 or 1597_._27_._peg_._26 or 1597_._27_._peg_._2847 | -

Genes: 1597_._27_._peg_._2447, 1597_._27_._peg_._382, 1597_._27_._peg_._2663, 1597_._27_._peg_._2697, 1597_._27_._peg_._2515, 1597_._27_._peg_._591, 1597_._27_._peg_._304, 1597_._27_._peg_._2331, 1597_._27_._peg_._2573, 1597_._27_._peg_._26, 1597_._27_._peg_._2847